One subsystem of AGORA2 Streptococcus mutans NMT4863, a genome-scale metabolic model of Streptococcus mutans NMT4863, version 2.01: 148 reactions and 99 genes.

1. 4-aminobenzoic acid transport via proton symport
   4-Aminobenzoate [extracellular space] + H+ [extracellular space] → 4-Aminobenzoate [cytosol] + H+ [cytosol]

2. Acetaldehyde Reversible Transport
   Acetaldehyde [extracellular space] ⇌ Acetaldehyde [cytosol]

3. N-acetylglucosamine transport via proton symport irreversible
   N-acetyl-D-glucosamine [extracellular space] + H+ [extracellular space] → N-acetyl-D-glucosamine [cytosol] + H+ [cytosol]

4. N-Acetyl-D-glucosamine transport via PEP:Pyr PTS, EC 2.7.1.69
   N-acetyl-D-glucosamine [extracellular space] + Phosphoenolpyruvate [cytosol] → N-acetyl-D-glucosamine 6-phosphate(2-) [cytosol] + Pyruvate [cytosol]
   Genes: SMU57_RS06445 and unknown genes

5. R acetoin diffusion
   (R)-Acetoin [extracellular space] ⇌ (R)-Acetoin [cytosol]

6. acetate transporter
   Acetate [extracellular space] ⇌ Acetate [cytosol]

7. adenine transport in via proton symport
   Adenine [extracellular space] + H+ [extracellular space] → Adenine [cytosol] + H+ [cytosol]

8. Adenosylcobalamin transport via ABC system
   Adenosylcobalamin [extracellular space] + ATP [cytosol] + H2O [cytosol] → Adenosylcobalamin [cytosol] + ADP [cytosol] + H+ [cytosol] + phosphate [cytosol]
   Genes: 857137.3.528_58.peg

9. L-alanyl-L-aspartate transport via ABC system
   L-alanyl-L-aspartate [extracellular space] + ATP [cytosol] + H2O [cytosol] → ADP [cytosol] + L-alanyl-L-aspartate [cytosol] + H+ [cytosol] + phosphate [cytosol]
   Genes: SMU57_RS00450 or SMU57_RS00460 or SMU57_RS00455 or SMU57_RS00470

10. L-alanyl-L-glutamine transport via ABC system
   L-alanyl-L-glutamine [extracellular space] + ATP [cytosol] + H2O [cytosol] → ADP [cytosol] + L-alanyl-L-glutamine [cytosol] + H+ [cytosol] + phosphate [cytosol]
   Genes: SMU57_RS00450 or SMU57_RS00460 or SMU57_RS00455 or SMU57_RS00470

11. L-alanyl-L-glutamate transport via ABC system
   L-alanyl-L-glutamate [extracellular space] + ATP [cytosol] + H2O [cytosol] → ADP [cytosol] + L-alanyl-L-glutamate [cytosol] + H+ [cytosol] + phosphate [cytosol]
   Genes: SMU57_RS00450 or SMU57_RS00460 or SMU57_RS00455 or SMU57_RS00470

12. L-alanylglycine transport via ABC system
   L-alanylglycine [extracellular space] + ATP [cytosol] + H2O [cytosol] → ADP [cytosol] + L-alanylglycine [cytosol] + H+ [cytosol] + phosphate [cytosol]
   Genes: SMU57_RS00450 or SMU57_RS00460 or SMU57_RS00455 or SMU57_RS00470

13. L-alanyl-L-histidine transport via ABC system
   L-alanyl-L-histidine [extracellular space] + ATP [cytosol] + H2O [cytosol] → ADP [cytosol] + L-alanyl-L-histidine [cytosol] + H+ [cytosol] + phosphate [cytosol]
   Genes: SMU57_RS00450 or SMU57_RS00460 or SMU57_RS00455 or SMU57_RS00470

14. L-alanyl-L-leucine transport via ABC system
   L-alanyl-L-leucine [extracellular space] + ATP [cytosol] + H2O [cytosol] → ADP [cytosol] + L-alanyl-L-leucine [cytosol] + H+ [cytosol] + phosphate [cytosol]
   Genes: SMU57_RS00450 or SMU57_RS00460 or SMU57_RS00455 or SMU57_RS00470

15. L-alanyl-L-threonine transport via ABC system
   L-alanyl-L-threonine [extracellular space] + ATP [cytosol] + H2O [cytosol] → ADP [cytosol] + L-alanyl-L-threonine [cytosol] + H+ [cytosol] + phosphate [cytosol]
   Genes: SMU57_RS00450 or SMU57_RS00460 or SMU57_RS00455 or SMU57_RS00470

16. L-Alanine Reversible Transport via Proton Symport
   L-alanine [extracellular space] + H+ [extracellular space] ⇌ L-alanine [cytosol] + H+ [cytosol]

17. arbutin transport via PEP:Pyr PTS
   Arbutin [extracellular space] + Phosphoenolpyruvate [cytosol] → Arbutin 6-phosphate [cytosol] + Pyruvate [cytosol]
   Genes: SMU57_RS05800 and unknown gene and SMU57_RS05800 and SMU57_RS05800 and SMU57_RS06445

18. L-arabinose transport via ABC system, EC 3.6.3.17
   L-arabinose [extracellular space] + ATP [cytosol] + H2O [cytosol] → ADP [cytosol] + L-arabinose [cytosol] + H+ [cytosol] + phosphate [cytosol]
   Genes: SMU57_RS01010

19. L-arginine transport via ABC system, EC 3.6.3.21
   L-arginine [extracellular space] + ATP [cytosol] + H2O [cytosol] → ADP [cytosol] + L-arginine [cytosol] + H+ [cytosol] + phosphate [cytosol]
   Genes: 857137.3.1010_30.peg

20. arsenobetaine transport in via ABC system
   Arsenobetaine [extracellular space] + ATP [cytosol] + H2O [cytosol] → ADP [cytosol] + Arsenobetaine [cytosol] + H+ [cytosol] + phosphate [cytosol]
   Genes: SMU57_RS08505 and SMU57_RS08510 and SMU57_RS08505

21. L-aspartate reversible transport via proton symport
   L-aspartate [extracellular space] + H+ [extracellular space] ⇌ L-aspartate [cytosol] + H+ [cytosol]

22. butanesulfonate transport via ABC system
   ATP [cytosol] + butanesulfonate [extracellular space] + H2O [cytosol] → ADP [cytosol] + butanesulfonate [cytosol] + H+ [cytosol] + phosphate [cytosol]
   Genes: SMU57_RS01230 and unknown genes

23. Benzamide transport via proton symport
   Benzamide [extracellular space] + H+ [extracellular space] ⇌ Benzamide [cytosol] + H+ [cytosol]

24. beta-glucuronidase reaction product export Benzoate
   benzoate [cytosol] → benzoate [extracellular space]

25. Calcium transport via proton antiport, irreversible
   calcium(2+) [extracellular space] + H+ [cytosol] → calcium(2+) [cytosol] + H+ [extracellular space]

26. cadmium transport out via ABC system, EC 3.6.3.3, 3.6.3.46
   ATP [cytosol] + Cadmium [cytosol] + H2O [cytosol] → ADP [cytosol] + Cadmium [extracellular space] + H+ [cytosol] + phosphate [cytosol]
   Genes: SMU57_RS04615

27. Cellobiose transport via ATP transporter
   ATP [cytosol] + cellobiose [extracellular space] + H2O [cytosol] → ADP [cytosol] + cellobiose [cytosol] + H+ [cytosol] + phosphate [cytosol]

28. L-cysteinylglycine transport via ABC system
   ATP [cytosol] + L-cysteinylglycine [extracellular space] + H2O [cytosol] → ADP [cytosol] + L-cysteinylglycine [cytosol] + H+ [cytosol] + phosphate [cytosol]
   Genes: SMU57_RS00450 or SMU57_RS00460 or SMU57_RS00455 or SMU57_RS00470

29. choline transport via ABC system
   ATP [cytosol] + Choline [extracellular space] + H2O [cytosol] → ADP [cytosol] + Choline [cytosol] + H+ [cytosol] + phosphate [cytosol]
   Genes: SMU57_RS05155 and SMU57_RS05140 and SMU57_RS05150 and SMU57_RS05145

30. Choline ABC transport
   ATP [cytosol] + Choline sulfate [extracellular space] + H2O [cytosol] → ADP [cytosol] + Choline sulfate [cytosol] + H+ [cytosol] + phosphate [cytosol]
   Genes: SMU57_RS05150 and SMU57_RS05145 and SMU57_RS05140 and SMU57_RS05155

31. CO2 Transporter via Diffusion
   CO2 [extracellular space] ⇌ CO2 [cytosol]

32. cobalt transport in/out via permease (no H+)
   Co2+ [cytosol] ⇌ Co2+ [extracellular space]
   Genes: SMU57_RS02715

33. L-carnitine transport via ABC system
   ATP [cytosol] + L-Carnitine [extracellular space] + H2O [cytosol] → ADP [cytosol] + L-Carnitine [cytosol] + H+ [cytosol] + phosphate [cytosol]
   Genes: SMU57_RS05150 and SMU57_RS05145 and SMU57_RS05155 and SMU57_RS05140

34. Crotono-betaine ABC transport
   ATP [cytosol] + crotonobetaine [extracellular space] + H2O [cytosol] → ADP [cytosol] + crotonobetaine [cytosol] + H+ [cytosol] + phosphate [cytosol]
   Genes: SMU57_RS08505 and SMU57_RS08505 and SMU57_RS08510

35. L-cysteine transport via ABC system, EC 3.6.3.21
   ATP [cytosol] + L-cysteine [extracellular space] + H2O [cytosol] → ADP [cytosol] + L-cysteine [cytosol] + H+ [cytosol] + phosphate [cytosol]
   Genes: 857137.3.1088_19.peg or 857137.3.1089_20.peg or 857137.3.1260_19.peg

36. diacetyl transport out via proton antiport
   Diacetyl [cytosol] + H+ [extracellular space] → Diacetyl [extracellular space] + H+ [cytosol]

37. Gemcitabine (2,2-difluorodeoxycytidine) Purine nucleoside ABC transporter
   ATP [cytosol] + Gemcitabine [extracellular space] + H2O [cytosol] → ADP [cytosol] + Gemcitabine [cytosol] + H+ [cytosol] + phosphate [cytosol]
   Genes: 857137.3.87_22.peg or 857137.3.88_23.peg or 857137.3.89_24.peg or 857137.3.90_25.peg

38. 2,2-Difluorodeoxyuridine export
   2,2-Difluorodeoxyuridine [cytosol] → 2,2-Difluorodeoxyuridine [extracellular space]
   Genes: 857137.3.87_22.peg or 857137.3.88_23.peg or 857137.3.89_24.peg or 857137.3.90_25.peg

39. ethanesulfonate transport via ABC system
   ATP [cytosol] + ethanesulfonate [extracellular space] + H2O [cytosol] → ADP [cytosol] + ethanesulfonate [cytosol] + H+ [cytosol] + phosphate [cytosol]
   Genes: unknown genes and SMU57_RS01230

40. ethanol reversible transport via proton symport
   Ethanol [extracellular space] + H+ [extracellular space] ⇌ Ethanol [cytosol] + H+ [cytosol]

41. iron (II) transport via ABC system
   ATP [cytosol] + Fe2+ [extracellular space] + H2O [cytosol] → ADP [cytosol] + Fe2+ [cytosol] + H+ [cytosol] + phosphate [cytosol]
   Genes: SMU57_RS01550

42. iron (III) transport via ABC system, EC 3.6.3.30
   ATP [cytosol] + Fe3+ [extracellular space] + H2O [cytosol] → ADP [cytosol] + Fe3+ [cytosol] + H+ [cytosol] + phosphate [cytosol]

43. Ferrichrome transport via ABC module
   ATP [cytosol] + Ferrichrome [extracellular space] + H2O [cytosol] → ADP [cytosol] + Ferrichrome [cytosol] + H+ [cytosol] + phosphate [cytosol]
   Genes: SMU57_RS05720 and unknown genes

44. iron (III) dicitrate transport via ABC system
   ATP [cytosol] + 2 Citrate [extracellular space] + Fe3+ [extracellular space] + H2O [cytosol] → ADP [cytosol] + 2 Citrate [cytosol] + Fe3+ [cytosol] + H+ [cytosol] + phosphate [cytosol]
   Genes: SMU57_RS05725

45. formate transport via diffusion
   Formate [extracellular space] ⇌ Formate [cytosol]

46. D-fructose transport via PEP:Pyr PTS
   D-Fructose [extracellular space] + Phosphoenolpyruvate [cytosol] → D-Fructose 1-phosphate [cytosol] + Pyruvate [cytosol]
   Genes: SMU57_RS06445 and SMU57_RS05580 and unknown gene and SMU57_RS05580 and SMU57_RS05580

47. Transport of D-Fructose via Uniport
   D-Fructose [extracellular space] ⇌ D-Fructose [cytosol]

48. Galactitol transport via PEP:Pyr PTS
   galactitol [extracellular space] + Phosphoenolpyruvate [cytosol] → Galactitol 1-phosphate [cytosol] + Pyruvate [cytosol]
   Genes: unknown genes and SMU57_RS06445

49. D-galactose transport via ABC system, EC 3.6.3.17
   ATP [cytosol] + D-Galactose [extracellular space] + H2O [cytosol] → ADP [cytosol] + D-Galactose [cytosol] + H+ [cytosol] + phosphate [cytosol]

50. D-glucosamine transport via PEP:Pyr PTS
   D-Glucosamine [extracellular space] + Phosphoenolpyruvate [cytosol] → D-Glucosamine 6-phosphate [cytosol] + Pyruvate [cytosol]
   Genes: unknown gene and SMU57_RS06445

51. gbbtn[c] ABC transport
   ATP [cytosol] + gamma-butyrobetaine [extracellular space] + H2O [cytosol] → ADP [cytosol] + gamma-butyrobetaine [cytosol] + H+ [cytosol] + phosphate [cytosol]
   Genes: SMU57_RS08505 and SMU57_RS08510 and SMU57_RS08505

52. Glycoaldehydye reversible transport
   glycolaldehyde [extracellular space] ⇌ glycolaldehyde [cytosol]

53. D-glucose transport via ABC system, EC 3.6.3.17
   ATP [cytosol] + D-glucose [extracellular space] + H2O [cytosol] → ADP [cytosol] + D-glucose [cytosol] + H+ [cytosol] + phosphate [cytosol]
   Genes: SMU57_RS01010

54. D-glucose transport via PEP:Pyr PTS
   D-glucose [extracellular space] + Phosphoenolpyruvate [cytosol] → D-Glucose 6-phosphate [cytosol] + Pyruvate [cytosol]
   Genes: unknown genes and SMU57_RS06445 and unknown gene) or (SMU57_RS04655 and SMU57_RS04655)

55. L-glutamine transport via ABC system, EC 3.6.3.21
   ATP [cytosol] + L-glutamine [extracellular space] + H2O [cytosol] → ADP [cytosol] + L-glutamine [cytosol] + H+ [cytosol] + phosphate [cytosol]
   Genes: 857137.3.1562_24.peg or 857137.3.649_25.peg or 857137.3.650_25.peg

56. L-glutamate transport via proton symport, reversible
   L-glutamate [extracellular space] + H+ [extracellular space] ⇌ L-glutamate [cytosol] + H+ [cytosol]

57. Glycyl-L-asparagine transport via ABC system
   ATP [cytosol] + Glycyl-L-asparagine [extracellular space] + H2O [cytosol] → ADP [cytosol] + Glycyl-L-asparagine [cytosol] + H+ [cytosol] + phosphate [cytosol]
   Genes: SMU57_RS00450 or SMU57_RS00460 or SMU57_RS00455 or SMU57_RS00470

58. Glycyl-L-aspartate transport via ABC system
   ATP [cytosol] + Glycyl-L-aspartate [extracellular space] + H2O [cytosol] → ADP [cytosol] + Glycyl-L-aspartate [cytosol] + H+ [cytosol] + phosphate [cytosol]
   Genes: SMU57_RS00450 or SMU57_RS00460 or SMU57_RS00455 or SMU57_RS00470

59. Glycine betaine transport via ABC system
   ATP [cytosol] + glycine betaine [extracellular space] + H2O [cytosol] → ADP [cytosol] + glycine betaine [cytosol] + H+ [cytosol] + phosphate [cytosol]
   Genes: (SMU57_RS08505 and SMU57_RS08510 and SMU57_RS08505) or SMU57_RS08670 or SMU57_RS08665 or SMU57_RS08510

60. Gly-Cys ABC transporter
   ATP [cytosol] + Gly-Cys [extracellular space] + H2O [cytosol] → ADP [cytosol] + Gly-Cys [cytosol] + H+ [cytosol] + phosphate [cytosol]
   Genes: SMU57_RS00450 or SMU57_RS00460 or SMU57_RS00455 or SMU57_RS00470

61. Glycyl-L-glutamine transport via ABC system
   ATP [cytosol] + Glycyl-L-glutamine [extracellular space] + H2O [cytosol] → ADP [cytosol] + Glycyl-L-glutamine [cytosol] + H+ [cytosol] + phosphate [cytosol]
   Genes: SMU57_RS00450 or SMU57_RS00460 or SMU57_RS00455 or SMU57_RS00470

62. Glycyl-L-glutamate transport via ABC system
   ATP [cytosol] + Glycyl-L-glutamate [extracellular space] + H2O [cytosol] → ADP [cytosol] + Glycyl-L-glutamate [cytosol] + H+ [cytosol] + phosphate [cytosol]
   Genes: SMU57_RS00450 or SMU57_RS00460 or SMU57_RS00455 or SMU57_RS00470

63. Transport of Glycylleucine by the Apical Pept1 Amino Acid Transporters
   Glycylleucine [extracellular space] + H+ [extracellular space] → Glycylleucine [cytosol] + H+ [cytosol]
   Genes: SMU57_RS00450 or SMU57_RS00460 or SMU57_RS00455 or SMU57_RS00470

64. Glycyl-L-methionine transport via ABC system
   ATP [cytosol] + Glycyl-L-methionine [extracellular space] + H2O [cytosol] → ADP [cytosol] + Glycyl-L-methionine [cytosol] + H+ [cytosol] + phosphate [cytosol]
   Genes: SMU57_RS00450 or SMU57_RS00460 or SMU57_RS00455 or SMU57_RS00470

65. Glycyl-L-phenylalanine transport via ABC system
   ATP [cytosol] + Glycylphenylalanine [extracellular space] + H2O [cytosol] → ADP [cytosol] + Glycylphenylalanine [cytosol] + H+ [cytosol] + phosphate [cytosol]
   Genes: SMU57_RS00450 or SMU57_RS00460 or SMU57_RS00455 or SMU57_RS00470

66. Glycyl-L-proline transport via ABC system
   ATP [cytosol] + Glycylproline [extracellular space] + H2O [cytosol] → ADP [cytosol] + Glycylproline [cytosol] + H+ [cytosol] + phosphate [cytosol]
   Genes: SMU57_RS00450 or SMU57_RS00460 or SMU57_RS00455 or SMU57_RS00470

67. Glycyl-L-tyrosine transport via ABC system
   ATP [cytosol] + Glycyl-L-tyrosine [extracellular space] + H2O [cytosol] → ADP [cytosol] + Glycyl-L-tyrosine [cytosol] + H+ [cytosol] + phosphate [cytosol]
   Genes: SMU57_RS00450 or SMU57_RS00460 or SMU57_RS00455 or SMU57_RS00470

68. guanine transport in via proton symport
   Guanine [extracellular space] + H+ [extracellular space] → Guanine [cytosol] + H+ [cytosol]

69. H2O Transport via Diffusion
   H2O [extracellular space] ⇌ H2O [cytosol]

70. Heme transport via ABC system, EC 3.6.3.41
   ATP [cytosol] + H2O [cytosol] + Protoheme [extracellular space] → ADP [cytosol] + H+ [cytosol] + Protoheme [cytosol] + phosphate [cytosol]

71. hexanesulfonate transport via ABC system
   ATP [cytosol] + H2O [cytosol] + hexanesulfonate [extracellular space] → ADP [cytosol] + H+ [cytosol] + hexanesulfonate [cytosol] + phosphate [cytosol]
   Genes: unknown genes and SMU57_RS01230

72. Mercury (Hg+2) ABC transporter
   ATP [cytosol] + H2O [cytosol] + Hg2+ [cytosol] → ADP [cytosol] + H+ [cytosol] + Hg2+ [extracellular space] + phosphate [cytosol]
   Genes: SMU57_RS04615

73. Transport of L-Histidine by Y+ Transporter
   L-histidine [cytosol] ⇌ L-histidine [extracellular space]
   Genes: 857137.3.256_16.peg

74. Hydroxymethylpyrimidine transport via ABC
   4-Amino-5-hydroxymethyl-2-methylpyrimidine [extracellular space] + ATP [cytosol] + H2O [cytosol] → 4-Amino-5-hydroxymethyl-2-methylpyrimidine [cytosol] + ADP [cytosol] + H+ [cytosol] + phosphate [cytosol]
   Genes: 857137.3.1549.peg

75. L-isoleucine transport via ABC system
   ATP [cytosol] + H2O [cytosol] + L-isoleucine [extracellular space] → ADP [cytosol] + H+ [cytosol] + L-isoleucine [cytosol] + phosphate [cytosol]
   Genes: 857137.3.382_24.peg or 857137.3.383_25.peg or 857137.3.384_26.peg or 857137.3.385_23.peg or 857137.3.386_22.peg

76. Inulin import through ABC transport system
   ATP [cytosol] + H2O [cytosol] + Chicory inulin [extracellular space] → ADP [cytosol] + H+ [cytosol] + Chicory inulin [cytosol] + phosphate [cytosol]

77. isethionate transport via ABC system
   ATP [cytosol] + H2O [cytosol] + Isethionic acid [extracellular space] → ADP [cytosol] + H+ [cytosol] + Isethionic acid [cytosol] + phosphate [cytosol]
   Genes: SMU57_RS01230 and unknown genes

78. Lactose transport via PEP:Pyr PTS, EC 2.8.3.1
   Lactose [extracellular space] + Phosphoenolpyruvate [cytosol] → Lactose 6-phosphate [cytosol] + Pyruvate [cytosol]
   Genes: SMU57_RS08130 or SMU57_RS08135 or SMU57_RS08130

79. L-cysteate transport via ABC system
   L-cysteate(1-) [extracellular space] + ATP [cytosol] + H2O [cytosol] → L-cysteate(1-) [cytosol] + ADP [cytosol] + H+ [cytosol] + phosphate [cytosol]
   Genes: unknown genes and SMU57_RS01230

80. L-leucine transport via ABC system
   ATP [cytosol] + H2O [cytosol] + L-leucine [extracellular space] → ADP [cytosol] + H+ [cytosol] + L-leucine [cytosol] + phosphate [cytosol]
   Genes: 857137.3.382_24.peg or 857137.3.383_25.peg or 857137.3.384_26.peg or 857137.3.385_23.peg or 857137.3.386_22.peg

81. L-leucine reversible transport via proton symport
   H+ [extracellular space] + L-leucine [extracellular space] ⇌ H+ [cytosol] + L-leucine [cytosol]

82. L-lysine reversible transport via proton symport
   H+ [extracellular space] + L-lysine [extracellular space] ⇌ H+ [cytosol] + L-lysine [cytosol]
   Genes: 857137.3.1009_28.peg

83. L-Lactate Reversible Transport via Proton Symport
   H+ [extracellular space] + L-lactate [extracellular space] ⇌ H+ [cytosol] + L-lactate [cytosol]

84. maltohexaose transport via ABC system
   ATP [cytosol] + H2O [cytosol] + Maltohexaose [extracellular space] → ADP [cytosol] + H+ [cytosol] + Maltohexaose [cytosol] + phosphate [cytosol]
   Genes: SMU57_RS01020 or SMU57_RS01015 or SMU57_RS01025

85. Maltotriose transport via ABC system, EC 3.6.3
   ATP [cytosol] + H2O [cytosol] + maltotriose [extracellular space] → ADP [cytosol] + H+ [cytosol] + maltotriose [cytosol] + phosphate [cytosol]
   Genes: SMU57_RS01020 and unknown gene and SMU57_RS01015 and SMU57_RS01025

86. maltose transport via ABC system, EC 3.6.3.19
   ATP [cytosol] + H2O [cytosol] + Maltose [extracellular space] → ADP [cytosol] + H+ [cytosol] + Maltose [cytosol] + phosphate [cytosol]
   Genes: SMU57_RS01010 or (SMU57_RS01020 and SMU57_RS01025 and SMU57_RS01015)

87. maltose transport via PEP:Pyr PTS
   Maltose [extracellular space] + Phosphoenolpyruvate [cytosol] → Maltose 6-phosphate [cytosol] + Pyruvate [cytosol]
   Genes: SMU57_RS04655 and SMU57_RS04655 and SMU57_RS06445 and unknown gene

88. mannose transport via ABC transporter
   ATP [cytosol] + H2O [cytosol] + D-Mannose [extracellular space] → ADP [cytosol] + H+ [cytosol] + D-Mannose [cytosol] + phosphate [cytosol]

89. D-mannose transport via PEP:Pyr PTS
   D-Mannose [extracellular space] + Phosphoenolpyruvate [cytosol] → D-Mannose 6-phosphate [cytosol] + Pyruvate [cytosol]
   Genes: SMU57_RS03190 or (unknown gene and SMU57_RS03200 and SMU57_RS06445 and SMU57_RS03195 and SMU57_RS03200)

90. melibiose transport via ABC system (import)
   ATP [cytosol] + H2O [cytosol] + Melibiose [extracellular space] → ADP [cytosol] + H+ [cytosol] + Melibiose [cytosol] + phosphate [cytosol]

91. L-methionyl-L-alanine transport via ABC system
   ATP [cytosol] + H2O [cytosol] + L-methionyl-L-alanine [extracellular space] → ADP [cytosol] + H+ [cytosol] + L-methionyl-L-alanine [cytosol] + phosphate [cytosol]
   Genes: SMU57_RS00450 or SMU57_RS00460 or SMU57_RS00455 or SMU57_RS00470

92. D-methionine transport via ABC system
   ATP [cytosol] + H2O [cytosol] + D-Methionine [extracellular space] → ADP [cytosol] + H+ [cytosol] + D-Methionine [cytosol] + phosphate [cytosol]
   Genes: SMU57_RS03045 and unknown gene and SMU57_RS03060

93. L-methionine S-oxide transport via ABC system
   ATP [cytosol] + H2O [cytosol] + L-Methionine Sulfoxide [extracellular space] → ADP [cytosol] + H+ [cytosol] + L-Methionine Sulfoxide [cytosol] + phosphate [cytosol]
   Genes: SMU57_RS03045 and unknown gene and SMU57_RS03060

94. L-methionine R-oxide transport via ABC system
   ATP [cytosol] + H2O [cytosol] + L-methionine-R-sulfoxide [extracellular space] → ADP [cytosol] + H+ [cytosol] + L-methionine-R-sulfoxide [cytosol] + phosphate [cytosol]
   Genes: SMU57_RS03060 and SMU57_RS03045 and unknown gene

95. L-methionine transport via ABC system
   ATP [cytosol] + H2O [cytosol] + L-methionine [extracellular space] → ADP [cytosol] + H+ [cytosol] + L-methionine [cytosol] + phosphate [cytosol]
   Genes: 857137.3.1007_23.peg or 857137.3.1251_28.peg or 857137.3.1252_27.peg or 857137.3.1253_26.peg or 857137.3.1257_23.peg or 857137.3.1259_25.peg

96. mannitol transport via PEP:Pyr PTS
   D-Mannitol [extracellular space] + Phosphoenolpyruvate [cytosol] → D-Mannitol 1-phosphate [cytosol] + Pyruvate [cytosol]
   Genes: unknown gene and SMU57_RS09065 and SMU57_RS09055 and SMU57_RS06445 and SMU57_RS09065

97. manganese transport via ABC system, EC 3.6.3.35
   ATP [cytosol] + H2O [cytosol] + Mn2+ [extracellular space] → ADP [cytosol] + H+ [cytosol] + Mn2+ [cytosol] + phosphate [cytosol]
   Genes: SMU57_RS02510 and SMU57_RS02515 and unknown gene and SMU57_RS02520

98. manganese transport in via proton symport
   H+ [extracellular space] + Mn2+ [extracellular space] → H+ [cytosol] + Mn2+ [cytosol]
   Genes: SMU57_RS06820

99. MOPS transport via ABC system
   ATP [cytosol] + H2O [cytosol] + 3-(n-Morpholino)Propanesulfonic Acid [extracellular space] → ADP [cytosol] + H+ [cytosol] + 3-(n-Morpholino)Propanesulfonic Acid [cytosol] + phosphate [cytosol]
   Genes: SMU57_RS01230 and unknown genes

100. methanesulfonate transport via ABC system (periplasm)
   ATP [cytosol] + H2O [cytosol] + methanesulfonate [extracellular space] → ADP [cytosol] + H+ [cytosol] + methanesulfonate [cytosol] + phosphate [cytosol]
   Genes: SMU57_RS01230 and unknown genes

101. Nicotinic acid transport in via ABC transporter
   ATP [cytosol] + H2O [cytosol] + Nicotinate [extracellular space] → ADP [cytosol] + H+ [cytosol] + Nicotinate [cytosol] + phosphate [cytosol]
   Genes: 857137.3.1342.peg

102. Nicotinamide transport by proton symport reversible
   H+ [cytosol] + Nicotinamide [cytosol] ⇌ H+ [extracellular space] + Nicotinamide [extracellular space]

103. Transport of Ammonium ion, EC 3.2.1.18
   Ammonium [extracellular space] ⇌ Ammonium [cytosol]

104. NMN permease
   NMN [extracellular space] → NMN [cytosol]
   Genes: 857137.3.660_8.peg

105. O2 transport in via diffusion
   O2 [extracellular space] → O2 [cytosol]

106. Lead (Pb+2) ABC transporter
   ATP [cytosol] + H2O [cytosol] + Lead [cytosol] → ADP [cytosol] + H+ [cytosol] + Lead [extracellular space] + phosphate [cytosol]
   Genes: SMU57_RS04615

107. phosphate transport via ABC system, EC 3.6.3.27
   ATP [cytosol] + H2O [cytosol] + phosphate [extracellular space] → ADP [cytosol] + H+ [cytosol] + 2 phosphate [cytosol]
   Genes: SMU57_RS08845 and (SMU57_RS08840 or SMU57_RS08835) and SMU57_RS08855 and SMU57_RS08850

108. Pantothenate transport via ECF transporter
   ATP [cytosol] + H2O [cytosol] + (R)-Pantothenate [extracellular space] → ADP [cytosol] + H+ [cytosol] + phosphate [cytosol] + (R)-Pantothenate [cytosol]

109. L-proline transport via ABC system
   ATP [cytosol] + H2O [cytosol] + L-proline [extracellular space] → ADP [cytosol] + H+ [cytosol] + phosphate [cytosol] + L-proline [cytosol]
   Genes: SMU57_RS08670 or SMU57_RS08665

110. Putrescine-ABC transport, EC 3.6.3.31
   ATP [cytosol] + H2O [cytosol] + Putrescine [extracellular space] → ADP [cytosol] + H+ [cytosol] + phosphate [cytosol] + Putrescine [cytosol]
   Genes: unknown gene and SMU57_RS05825 and SMU57_RS05815 and unknown gene and SMU57_RS05810 and unknown gene and SMU57_RS05820

111. Pyridoxamine transport via ECF transporter
   ATP [cytosol] + H2O [cytosol] + Pyridoxamine [extracellular space] → ADP [cytosol] + H+ [cytosol] + phosphate [cytosol] + Pyridoxamine [cytosol]

112. Pyridoxine transport via ECF transporter
   ATP [cytosol] + H2O [cytosol] + Pyridoxine [extracellular space] → ADP [cytosol] + H+ [cytosol] + phosphate [cytosol] + Pyridoxine [cytosol]
   Genes: 857137.3.670_17.peg

113. Ubiquinone-8 uptake via ABC transporter
   ATP [cytosol] + H2O [cytosol] + Ubiquinone-8 [extracellular space] → ADP [cytosol] + H+ [cytosol] + phosphate [cytosol] + Ubiquinone-8 [cytosol]

114. raffinose transport via ABC system (import)
   ATP [cytosol] + H2O [cytosol] + Raffinose [extracellular space] → ADP [cytosol] + H+ [cytosol] + phosphate [cytosol] + Raffinose [cytosol]

115. riboflavin transport in via proton symport reversible
   H+ [extracellular space] + Riboflavin [extracellular space] ⇌ H+ [cytosol] + Riboflavin [cytosol]
   Genes: SMU57_RS02140

116. Riboflavin Transport (ATP Dependent)
   ATP [cytosol] + H2O [cytosol] + Riboflavin [extracellular space] → ADP [cytosol] + H+ [cytosol] + phosphate [cytosol] + Riboflavin [cytosol]
   Genes: 857137.3.1443.peg

117. salicin transport via PEP:Pyr PTS
   Phosphoenolpyruvate [cytosol] + Salicin [extracellular space] → Pyruvate [cytosol] + Salicin 6-phosphate [cytosol]
   Genes: SMU57_RS06445 and SMU57_RS05800 and SMU57_RS05800 and unknown gene and SMU57_RS05800

118. D sorbitol transport via PEPPyr PTS
   Phosphoenolpyruvate [cytosol] + D-glucitol [extracellular space] → Pyruvate [cytosol] + D-Sorbitol 6-phosphate [cytosol]
   Genes: SMU57_RS06445 and SMU57_RS01395 and unknown gene and SMU57_RS01400 and SMU57_RS01405

119. D sorbitol transport in via proton symport
   H+ [extracellular space] + D-glucitol [extracellular space] ⇌ H+ [cytosol] + D-glucitol [cytosol]

120. L-serine reversible transport via proton symport
   H+ [extracellular space] + L-serine [extracellular space] ⇌ H+ [cytosol] + L-serine [cytosol]

121. sulfate transport in via proton symport
   H+ [extracellular space] + sulfate [extracellular space] ⇌ H+ [cytosol] + sulfate [cytosol]

122. spermidine transport via ABC system, EC 3.6.3.31
   ATP [cytosol] + H2O [cytosol] + Spermidine [extracellular space] → ADP [cytosol] + H+ [cytosol] + phosphate [cytosol] + Spermidine [cytosol]
   Genes: unknown gene and SMU57_RS05820 and unknown gene and SMU57_RS05810 and unknown gene and SMU57_RS05815 and SMU57_RS05825

123. Succinate transport via diffusion
   Succinate [cytosol] ⇌ Succinate [extracellular space]

124. sucrose transport via PEP:Pyr PTS, EC 2.7.1.69
   Phosphoenolpyruvate [cytosol] + Sucrose [extracellular space] → Pyruvate [cytosol] + Sucrose 6-phosphate [cytosol]
   Genes: SMU57_RS06445 and SMU57_RS02770 and unknown gene and SMU57_RS02770

125. sulfoacetate transport via ABC system
   ATP [cytosol] + H2O [cytosol] + sulfoacetate [extracellular space] → ADP [cytosol] + H+ [cytosol] + phosphate [cytosol] + sulfoacetate [cytosol]
   Genes: SMU57_RS01230 and unknown genes

126. taurine transport via ABC system, EC 3.6.3.36
   ATP [cytosol] + H2O [cytosol] + Taurine [extracellular space] → ADP [cytosol] + H+ [cytosol] + phosphate [cytosol] + Taurine [cytosol]
   Genes: unknown genes and SMU57_RS01230

127. thiamine transport via ABC system
   ATP [cytosol] + H2O [cytosol] + Thiamin [extracellular space] → ADP [cytosol] + H+ [cytosol] + phosphate [cytosol] + Thiamin [cytosol]
   Genes: 857137.3.530.peg

128. L-threonine reversible transport via proton symport
   H+ [extracellular space] + L-threonine [extracellular space] ⇌ H+ [cytosol] + L-threonine [cytosol]

129. trehalose transport via PEP:Pyr PTS, EC 2.7.1.69
   Phosphoenolpyruvate [cytosol] + Trehalose [extracellular space] → Pyruvate [cytosol] + alpha,alpha-Trehalose 6-phosphate [cytosol]
   Genes: SMU57_RS06445 and SMU57_RS04700 and SMU57_RS04700 and unknown gene

130. uracil transport in via proton symport reversible
   H+ [extracellular space] + uracil [extracellular space] ⇌ H+ [cytosol] + uracil [cytosol]
   Genes: SMU57_RS05650 or WP_002282018.1

131. L-valine transport via ABC system
   ATP [cytosol] + H2O [cytosol] + L-valine [extracellular space] → ADP [cytosol] + H+ [cytosol] + phosphate [cytosol] + L-valine [cytosol]
   Genes: 857137.3.382_24.peg or 857137.3.383_25.peg or 857137.3.384_26.peg or 857137.3.385_23.peg or 857137.3.386_22.peg

132. D-xylitol transport via ABC system
   ATP [cytosol] + H2O [cytosol] + xylitol [extracellular space] → ADP [cytosol] + H+ [cytosol] + phosphate [cytosol] + xylitol [cytosol]

133. zinc transport via ABC system, EC 3.6.3.5
   ATP [cytosol] + H2O [cytosol] + Zinc [extracellular space] → ADP [cytosol] + H+ [cytosol] + phosphate [cytosol] + Zinc [cytosol]
   Genes: SMU57_RS02810 and unknown gene and (SMU57_RS02805 or SMU57_RS03970)

134. Major Facilitator(MFS) TCDB:2.A.1.14.6
   Chloride [extracellular space] ⇌ Chloride [cytosol]
   Genes: SMU57_RS03720 or SMU57_RS03715

135. 7-Aminoclonazepam transport, reversible, hypothetical reaction
   7-Aminoclonazepam [extracellular space] ⇌ 7-Aminoclonazepam [cytosol]

136. 7-Amino Nitrozepam transport, reversible, hypothetical reaction
   7-Amino Nitrozepam [extracellular space] ⇌ 7-Amino Nitrozepam [cytosol]

137. Chloramphenicol transport, reversible, hypothetical reaction
   Chloramphenicol [extracellular space] ⇌ Chloramphenicol [cytosol]

138. Clonazepam transport, reversible, hypothetical reaction
   Clonazepam [extracellular space] ⇌ Clonazepam [cytosol]

139. Nitrosochloramphenicol transport, reversible, hypothetical reaction
   Nitrosochloramphenicol [extracellular space] ⇌ Nitrosochloramphenicol [cytosol]

140. Nitrazepam transport, reversible, hypothetical reaction
   Nitrazepam, Benzalin, Neozepam [extracellular space] ⇌ Nitrazepam, Benzalin, Neozepam [cytosol]

141. Copper transport via ABC system, EC 3.6.3.4
   ATP [cytosol] + Cu2+ [extracellular space] + H2O [cytosol] → ADP [cytosol] + Cu2+ [cytosol] + H+ [cytosol] + phosphate [cytosol]
   Genes: SMU57_RS04615 or SMU57_RS03990

142. Copper export via ATPase, EC 3.6.3, 3.6.3.4
   ATP [cytosol] + Cu2+ [cytosol] + H2O [cytosol] → ADP [cytosol] + Cu2+ [extracellular space] + H+ [cytosol] + phosphate [cytosol]
   Genes: SMU57_RS03990 or SMU57_RS04615

143. Folate Transport by ABCa11
   ATP [cytosol] + Folate [cytosol] + H2O [cytosol] → ADP [cytosol] + Folate [extracellular space] + H+ [cytosol] + phosphate [cytosol]
   Genes: 857137.3.944_25.peg

144. Folate transport via ECF transporter
   ATP [cytosol] + Folate [extracellular space] + H2O [cytosol] → ADP [cytosol] + Folate [cytosol] + H+ [cytosol] + phosphate [cytosol]

145. potassium transport via uniport reversible (facilitated diffusion)
   potassium [extracellular space] ⇌ potassium [cytosol]

146. potassium proton antiporter irreversible
   H+ [extracellular space] + potassium [cytosol] → H+ [cytosol] + potassium [extracellular space]
   Genes: SMU57_RS02110 or (SMU57_RS02115 or SMU57_RS08440 or SMU57_RS08435)

147. magnesium transport via ABC system, EC 3.6.3.2
   ATP [cytosol] + H2O [cytosol] + magnesium [extracellular space] → ADP [cytosol] + H+ [cytosol] + magnesium [cytosol] + phosphate [cytosol]

148. magnesium transport in/out via permease (no H+)
   magnesium [cytosol] ⇌ magnesium [extracellular space]
   Genes: I6L88_RS00540 [WP_002262667.1] or SMU57_RS02715

Subsystem: Transport, extracellular